Pathway: Degradation of aromatic compounds - Arthrobacter sp. U41
KEGG pathway aru01220
Organism: Arthrobacter sp. U41 (Prokaryotes > Bacteria > Actinomycetota > Arthrobacter)
Derived from the reference map by orthology, which does not show that the pathway is active here.
Class: Pathway map

Microorganisms are known to be capable of degrading diverse chemical substances including man-made chemicals in the environment that are mostly aromatic compounds. This diagram illustrates combination patterns of reaction modules for biodegradation of aromatic compounds, consisting of three main types of ring dihydroxylation modules, followed by meta- or ortho-cleavage modules, together with an optional preprocessing module for converting methyl group to carboxyl group on the aromatic ring.

Benzoate degradation, benzoate => catechol / methylbenzoate => methylcatechol (module M00551, complete in this genome)
(1) Benzoate => (1R,6S)-1,6-Dihydroxycyclohexa-2,4-diene-1-carboxylate. Benzoate + NADH + H+ + Oxygen <=> (1R,6S)-1,6-Dihydroxycyclohexa-2,4-diene-1-carboxylate + NAD+ (R05621, EC 1.14.12.10). Catalysed by benzoate/toluate 1,2-dioxygenase subunit alpha: ASPU41_14640; benzoate/toluate 1,2-dioxygenase subunit beta: ASPU41_14635; benzoate/toluate 1,2-dioxygenase reductase component: ASPU41_14630.
(2) (1R,6S)-1,6-Dihydroxycyclohexa-2,4-diene-1-carboxylate => Catechol. (1R,6S)-1,6-Dihydroxycyclohexa-2,4-diene-1-carboxylate + NAD+ <=> Catechol + NADH + CO2 + H+ (R00813, EC 1.3.1.25). Catalysed by dihydroxycyclohexadiene carboxylate dehydrogenase: benD (ASPU41_14625).
(3) New starting compound: Toluate => cis-1,2-Dihydroxy-4-methylcyclohexa-3,5-diene-1-carboxylate. Toluate + Oxygen + NADH + H+ <=> cis-1,2-Dihydroxy-4-methylcyclohexa-3,5-diene-1-carboxylate + NAD+ (R05290, EC 1.14.12.-). Catalysed by benzoate/toluate 1,2-dioxygenase subunit alpha: ASPU41_14640; benzoate/toluate 1,2-dioxygenase subunit beta: ASPU41_14635; benzoate/toluate 1,2-dioxygenase reductase component: ASPU41_14630.
(4) cis-1,2-Dihydroxy-4-methylcyclohexa-3,5-diene-1-carboxylate => 4-Methylcatechol. cis-1,2-Dihydroxy-4-methylcyclohexa-3,5-diene-1-carboxylate + NAD+ <=> 4-Methylcatechol + CO2 + NADH + H+ (R05292, EC 1.3.1.67). Catalysed by dihydroxycyclohexadiene carboxylate dehydrogenase: benD.
(5) New starting compound: o-Toluate => 1,2-Dihydroxy-6-methylcyclohexa-3,5-dienecarboxylate. o-Toluate + Oxygen + NADH + H+ <=> 1,2-Dihydroxy-6-methylcyclohexa-3,5-dienecarboxylate + NAD+ (R05428, EC 1.14.12.-). Catalysed by benzoate/toluate 1,2-dioxygenase subunit alpha: ASPU41_14640; benzoate/toluate 1,2-dioxygenase subunit beta: ASPU41_14635; benzoate/toluate 1,2-dioxygenase reductase component: ASPU41_14630.
(6) 1,2-Dihydroxy-6-methylcyclohexa-3,5-dienecarboxylate => 2,3-Dihydroxytoluene. 1,2-Dihydroxy-6-methylcyclohexa-3,5-dienecarboxylate + NAD+ <=> 2,3-Dihydroxytoluene + NADH + CO2 + H+ (R05314, EC 1.3.1.68). Catalysed by dihydroxycyclohexadiene carboxylate dehydrogenase: benD.
(7) New starting compound: m-Methylbenzoate => 1,6-Dihydroxy-5-methylcyclohexa-2,4-dienecarboxylate. m-Methylbenzoate + NADH + Oxygen + H+ <=> 1,6-Dihydroxy-5-methylcyclohexa-2,4-dienecarboxylate + NAD+ (R05665, EC 1.14.12.-). Catalysed by benzoate/toluate 1,2-dioxygenase subunit alpha: ASPU41_14640; benzoate/toluate 1,2-dioxygenase subunit beta: ASPU41_14635; benzoate/toluate 1,2-dioxygenase reductase component: ASPU41_14630.
(8) 1,6-Dihydroxy-5-methylcyclohexa-2,4-dienecarboxylate => 2,3-Dihydroxytoluene. 1,6-Dihydroxy-5-methylcyclohexa-2,4-dienecarboxylate + NAD+ <=> 2,3-Dihydroxytoluene + CO2 + NADH + H+ (R05309, EC 1.3.1.-). Catalysed by dihydroxycyclohexadiene carboxylate dehydrogenase: benD.

Catechol ortho-cleavage, catechol => 3-oxoadipate (module M00568, partly present)
(1) Catechol => cis,cis-Muconate. Catechol + Oxygen <=> cis,cis-Muconate (R00817, EC 1.13.11.1). Catalysed by catechol 1,2-dioxygenase: ASPU41_05090, ASPU41_14650.
(2) cis,cis-Muconate => (S)-5-Oxo-2,5-dihydrofuran-2-acetate. Reaction R06989. No gene is listed for this step.
(3) (S)-5-Oxo-2,5-dihydrofuran-2-acetate <=> 2-Oxo-2,3-dihydrofuran-5-acetate (R06990, EC 5.3.3.4). Catalysed by muconolactone D-isomerase: ASPU41_05095.
(4) 2-Oxo-2,3-dihydrofuran-5-acetate => 3-Oxoadipate. 2-Oxo-2,3-dihydrofuran-5-acetate + H2O <=> 3-Oxoadipate (R02991, EC 3.1.1.24). Catalysed by 3-oxoadipate enol-lactonase: ASPU41_05300.

Further reactions
  Catechol => 2-Hydroxymuconate semialdehyde. Catechol + Oxygen <=> 2-Hydroxymuconate semialdehyde (R00816, EC 1.13.11.2). Catalysed by catechol 2,3-dioxygenase: ASPU41_18250.
  4-Methylcatechol => 2-Hydroxy-5-methyl-cis,cis-muconic semialdehyde. 4-Methylcatechol + Oxygen <=> 2-Hydroxy-5-methyl-cis,cis-muconic semialdehyde (R05295, EC 1.13.11.2). Catalysed by catechol 2,3-dioxygenase: ASPU41_18250.
  trans-Cinnamate => cis-3-(3-Carboxyethenyl)-3,5-cyclohexadiene-1,2-diol. trans-Cinnamate + Oxygen + NADH + H+ <=> cis-3-(3-Carboxyethenyl)-3,5-cyclohexadiene-1,2-diol + NAD+ (R06783, EC 1.14.12.19). Catalysed by 3-phenylpropionate/trans-cinnamate dioxygenase ferredoxin reductase component: ASPU41_06400, ASPU41_11475, ASPU41_17030, ASPU41_19585; 3-phenylpropionate/trans-cinnamate dioxygenase ferredoxin component: ASPU41_15575.
  p-Tolualdehyde => Toluate. p-Tolualdehyde + NADP+ + H2O <=> Toluate + NADPH + H+ (R05289, EC 1.2.1.28). Catalysed by benzaldehyde dehydrogenase (NAD): ASPU41_11525.
  2-Methylbenzaldehyde => o-Toluate. 2-Methylbenzaldehyde + NADP+ + H2O <=> o-Toluate + NADPH + H+ (R05663, EC 1.2.1.28). Catalysed by benzaldehyde dehydrogenase (NAD): ASPU41_11525.
  3-Methylbenzaldehyde => m-Methylbenzoate. 3-Methylbenzaldehyde + NADP+ + H2O <=> m-Methylbenzoate + NADPH + H+ (R05664, EC 1.2.1.28). Catalysed by benzaldehyde dehydrogenase (NAD): ASPU41_11525.
  2-Hydroxy-5-carboxymethylmuconate semialdehyde => 5-Carboxymethyl-2-hydroxymuconate. 2-Hydroxy-5-carboxymethylmuconate semialdehyde + NAD+ + H2O <=> 5-Carboxymethyl-2-hydroxymuconate + NADH + H+ (R04418, EC 1.2.1.60). Catalysed by 5-carboxymethyl-2-hydroxymuconic-semialdehyde dehydrogenase: ASPU41_04220, ASPU41_18800.
  Benzaldehyde => Benzoate. Benzaldehyde + NAD+ + H2O <=> Benzoate + NADH + H+ (R01419, EC 1.2.1.28). Catalysed by benzaldehyde dehydrogenase (NAD): ASPU41_11525.
  4-Methylcatechol => 3-Methyl-cis,cis-hexadienedioate. 4-Methylcatechol + Oxygen <=> 3-Methyl-cis,cis-hexadienedioate (R05299, EC 1.13.11.1). Catalysed by catechol 1,2-dioxygenase: ASPU41_05090, ASPU41_14650.
  Toluate => cis-1,2-Dihydroxy-4-methylcyclohexa-3,5-diene-1-carboxylate. Toluate + Oxygen + NADPH + H+ <=> cis-1,2-Dihydroxy-4-methylcyclohexa-3,5-diene-1-carboxylate + NADP+ (R05291, EC 1.14.12.-). Catalysed by benzoate/toluate 1,2-dioxygenase subunit alpha: ASPU41_14640; benzoate/toluate 1,2-dioxygenase subunit beta: ASPU41_14635; benzoate/toluate 1,2-dioxygenase reductase component: ASPU41_14630.
  cis-1,2-Dihydroxy-4-methylcyclohexa-3,5-diene-1-carboxylate => 4-Methylcatechol. cis-1,2-Dihydroxy-4-methylcyclohexa-3,5-diene-1-carboxylate + NADP+ <=> 4-Methylcatechol + CO2 + NADPH + H+ (R05293, EC 1.3.1.67). Catalysed by dihydroxycyclohexadiene carboxylate dehydrogenase: benD.
  3,4-Dihydroxybenzoate => 3-Carboxy-cis,cis-muconate. 3,4-Dihydroxybenzoate + Oxygen <=> 3-Carboxy-cis,cis-muconate (R01631, EC 1.13.11.3). Catalysed by protocatechuate 3,4-dioxygenase, alpha subunit: ASPU41_05310; protocatechuate 3,4-dioxygenase, beta subunit: ASPU41_05315.
  3-Carboxy-cis,cis-muconate => 2-Carboxy-2,5-dihydro-5-oxofuran-2-acetate. 2-Carboxy-2,5-dihydro-5-oxofuran-2-acetate <=> 3-Carboxy-cis,cis-muconate (R03307, EC 5.5.1.2). Catalysed by 3-carboxy-cis,cis-muconate cycloisomerase: ASPU41_05305.
  2-Carboxy-2,5-dihydro-5-oxofuran-2-acetate => 2-Oxo-2,3-dihydrofuran-5-acetate. 2-Carboxy-2,5-dihydro-5-oxofuran-2-acetate <=> 2-Oxo-2,3-dihydrofuran-5-acetate + CO2 (R03470, EC 4.1.1.44). Catalysed by 4-carboxymuconolactone decarboxylase: ASPU41_03430, ASPU41_05295.
  4-Hydroxybenzoate => 3,4-Dihydroxybenzoate. 4-Hydroxybenzoate + Oxygen + NADPH + H+ <=> 3,4-Dihydroxybenzoate + NADP+ + H2O (R01298, EC 1.14.13.2). Catalysed by p-hydroxybenzoate 3-monooxygenase: ASPU41_05185.
  Benzoate => (1R,6S)-1,6-Dihydroxycyclohexa-2,4-diene-1-carboxylate. Benzoate + NADPH + H+ + Oxygen <=> (1R,6S)-1,6-Dihydroxycyclohexa-2,4-diene-1-carboxylate + NADP+ (R05622, EC 1.14.12.10). Catalysed by benzoate/toluate 1,2-dioxygenase subunit alpha: ASPU41_14640; benzoate/toluate 1,2-dioxygenase subunit beta: ASPU41_14635; benzoate/toluate 1,2-dioxygenase reductase component: ASPU41_14630.
  2,3-Dihydroxytoluene => 2-Hydroxy-6-keto-2,4-heptadienoate. 2,3-Dihydroxytoluene + Oxygen <=> 2-Hydroxy-6-keto-2,4-heptadienoate (R04089, EC 1.13.11.2). Catalysed by catechol 2,3-dioxygenase: ASPU41_18250.
  3-Hydroxybenzaldehyde => 3-Hydroxybenzoate. 3-Hydroxybenzaldehyde + NAD+ + H2O <=> 3-Hydroxybenzoate + NADH + H+ (R07667, EC 1.2.1.28). Catalysed by benzaldehyde dehydrogenase (NAD): ASPU41_11525.
  4-Hydroxyphenylacetate => 3,4-Dihydroxyphenylacetate. 4-Hydroxyphenylacetate + Oxygen + NADH + H+ <=> 3,4-Dihydroxyphenylacetate + NAD+ + H2O (R02698, EC 1.14.14.9). Catalysed by 4-hydroxyphenylacetate 3-monooxygenase: ASPU41_18785.
  3-Vinylcatechol => 2-Hydroxy-6-oxoocta-2,4,7-trienoate. 3-Vinylcatechol + Oxygen <=> 2-Hydroxy-6-oxoocta-2,4,7-trienoate (R05404, EC 1.13.11.2). Catalysed by catechol 2,3-dioxygenase: ASPU41_18250.
  Phenylpropanoate => cis-3-(Carboxy-ethyl)-3,5-cyclo-hexadiene-1,2-diol. Phenylpropanoate + Oxygen + NADH + H+ <=> cis-3-(Carboxy-ethyl)-3,5-cyclo-hexadiene-1,2-diol + NAD+ (R06782, EC 1.14.12.19). Catalysed by 3-phenylpropionate/trans-cinnamate dioxygenase ferredoxin reductase component: ASPU41_06400, ASPU41_11475, ASPU41_17030, ASPU41_19585; 3-phenylpropionate/trans-cinnamate dioxygenase ferredoxin component: ASPU41_15575.
  1-Hydroxymethylnaphthalene => 1-Naphthaldehyde. 1-Hydroxymethylnaphthalene + NAD+ <=> 1-Naphthaldehyde + NADH + H+ (R06917, EC 1.1.1.1). Catalysed by alcohol dehydrogenase, propanol-preferring: ASPU41_01465, ASPU41_07490.
  (2-Naphthyl)methanol => 2-Naphthaldehyde. (2-Naphthyl)methanol + NAD+ <=> 2-Naphthaldehyde + NADH + H+ (R06927, EC 1.1.1.1). Catalysed by alcohol dehydrogenase, propanol-preferring: ASPU41_01465, ASPU41_07490.
  2-Fluorobenzoate => 6-Fluorocyclohexadiene-cis,cis-1,2-diol-1-carboxylate. 2-Fluorobenzoate + NADH + H+ + Oxygen <=> 6-Fluorocyclohexadiene-cis,cis-1,2-diol-1-carboxylate + NAD+ (R08101, EC 1.14.12.10). Catalysed by benzoate/toluate 1,2-dioxygenase subunit alpha: ASPU41_14640; benzoate/toluate 1,2-dioxygenase subunit beta: ASPU41_14635; benzoate/toluate 1,2-dioxygenase reductase component: ASPU41_14630.
  3-Fluorobenzoate => 5-Fluorocyclohexadiene-cis,cis-1,2-diol-1-carboxylate. 3-Fluorobenzoate + NADH + H+ + Oxygen <=> 5-Fluorocyclohexadiene-cis,cis-1,2-diol-1-carboxylate + NAD+ (R08109, EC 1.14.12.10). Catalysed by benzoate/toluate 1,2-dioxygenase subunit alpha: ASPU41_14640; benzoate/toluate 1,2-dioxygenase subunit beta: ASPU41_14635; benzoate/toluate 1,2-dioxygenase reductase component: ASPU41_14630.
  5-Fluorocyclohexadiene-cis,cis-1,2-diol-1-carboxylate => 4-Fluorocatechol. 5-Fluorocyclohexadiene-cis,cis-1,2-diol-1-carboxylate + NAD+ <=> 4-Fluorocatechol + NADH + CO2 + H+ (R08112, EC 1.3.1.25). Catalysed by dihydroxycyclohexadiene carboxylate dehydrogenase: benD.
  4-Fluorobenzoate => 4-Fluorocyclohexadiene-cis,cis-1,2-diol-1-carboxylate. 4-Fluorobenzoate + NADH + H+ + Oxygen <=> 4-Fluorocyclohexadiene-cis,cis-1,2-diol-1-carboxylate + NAD+ (R08110, EC 1.14.12.10). Catalysed by benzoate/toluate 1,2-dioxygenase subunit alpha: ASPU41_14640; benzoate/toluate 1,2-dioxygenase subunit beta: ASPU41_14635; benzoate/toluate 1,2-dioxygenase reductase component: ASPU41_14630.
  4-Fluorocyclohexadiene-cis,cis-1,2-diol-1-carboxylate => 4-Fluorocatechol. 4-Fluorocyclohexadiene-cis,cis-1,2-diol-1-carboxylate + NAD+ <=> 4-Fluorocatechol + NADH + CO2 + H+ (R08113, EC 1.3.1.25). Catalysed by dihydroxycyclohexadiene carboxylate dehydrogenase: benD.

Modules complete in this genome
  Benzoate degradation, benzoate => catechol / methylbenzoate => methylcatechol (M00551)
